Fatty acid biosynthesis in Enterococcus mundtii
Subsystem of 53346.53 (emmamglass/PATHGENN), a genome-scale metabolic model of Enterococcus mundtii. It holds 41 reactions and 13 genes.
The model file names no subsystems; reactions are grouped by the subsystem or pathway that their identifiers have in BiGG, VMH, KEGG or MetaCyc, so a group may be only a fragment of its pathway.
Identifiers like emu:EMQU_0969 are KEGG genes, often of other species, which seem to stand in for this genome's matching genes.

1. ACCOACr (rxn38011_c), EC 6.4.1.2
   Acetyl-CoA + ATP + H2CO3 => Malonyl-CoA + ADP + Phosphate + H+  (cytosol)
   Genes: emu:EMQU_0969 or emu:EMQU_0971 or emu:EMQU_0967 or emu:EMQU_0970

2. FabD (rxn30156_c), EC 2.3.1.39, 2.3.1.85, 2.3.1.86
   H+ + Malonyl-CoA + ACP <=> CoA + Malonyl-acyl-carrierprotein-  (cytosol)
   Genes: emu:EMQU_0964

3. 3-oxo-hexanoyl-[acyl-carrier protein] synthase (rxn38482_c), EC 2.3.1.179, 2.3.1.180, 2.3.1.41
   Butyryl-ACP + Malonyl-acyl-carrierprotein- <=> CO2 + 3-Oxohexanoyl-[acp] + ACP  (cytosol)
   Genes: emu:EMQU_0966

4. 3-Hydroxyhexanoyl-[Acyl-Carrier Protein] Reductase (rxn38484_c), EC 1.1.1.100, 2.3.1.85, 2.3.1.86
   NADP + D-3-Hydroxyhexanoyl-[acp] <=> NADPH + 3-Oxohexanoyl-[acp]  (cytosol)
   Genes: emu:EMQU_0152 or mye:AB431_13245 or emu:EMQU_0965

5. 3-oxoacyl-[acyl-carrier-protein] synthase (rxn31276_c), EC 2.3.1.179, 2.3.1.180, 2.3.1.41
   Myristoyl-ACP + Malonyl-acyl-carrierprotein- <=> 3-oxohexadecanoyl-acp + CO2 + ACP  (cytosol)
   Genes: emu:EMQU_0966

6. (3R)-3-Hydroxypalmitoyl-[acyl-carrier-protein]:NADP+ oxidoreductase (rxn31257_c), EC 1.1.1.100, 2.3.1.85, 2.3.1.86
   NADP + 2 H+ + R-3-hydroxypalmitoyl-acyl-carrierprotein- <=> NADPH + 3-oxohexadecanoyl-acp  (cytosol)
   Genes: emu:EMQU_0152 or mye:AB431_13245 or emu:EMQU_0965

7. 3-oxo-decanoyl-[acyl-carrier protein] synthase (rxn38486_c), EC 2.3.1.179, 2.3.1.180, 2.3.1.41
   Octanoyl-ACP + Malonyl-acyl-carrierprotein- <=> 3-oxodecanoyl-acp + CO2 + ACP  (cytosol)
   Genes: emu:EMQU_0966

8. (3R)-3-Hydroxydecanoyl-[acyl-carrier-protein]:NADP+ oxidoreductase (rxn31255_c), EC 1.1.1.100, 2.3.1.85, 2.3.1.86
   NADP + (R)-3-Hydroxydecanoyl-[acyl-carrier protein] <=> NADPH + H+ + 3-oxodecanoyl-acp  (cytosol)
   Genes: emu:EMQU_0152 or mye:AB431_13245 or emu:EMQU_0965

9. Beta-Ketoacyl-Acp Synthetase (rxn38490_c), EC 2.3.1.179, 2.3.1.180, 2.3.1.41
   Dodecanoyl-ACP + Malonyl-acyl-carrierprotein- <=> 3-oxotetradecanoyl-acp + CO2 + ACP  (cytosol)
   Genes: emu:EMQU_0966

10. 3-Oxo-Meristoyl-[Acyl-Carrier Protein] Reductase (rxn38492_c), EC 1.1.1.100, 2.3.1.85, 2.3.1.86
   NADP + HMA <=> NADPH + 3-oxotetradecanoyl-acp  (cytosol)
   Genes: emu:EMQU_0152 or mye:AB431_13245 or emu:EMQU_0965

11. 3-oxo-octanoyl-[acyl-carrier protein] synthase (rxn38485_c), EC 2.3.1.179, 2.3.1.180, 2.3.1.41
   H+ + Hexanoyl-ACP + Malonyl-acyl-carrierprotein- <=> 3-oxooctanoyl-acp + CO2 + ACP  (cytosol)
   Genes: emu:EMQU_0966

12. (3R)-3-Hydroxyoctanoyl-[acyl-carrier-protein]:NADP+ oxidoreductase (rxn31256_c), EC 1.1.1.100, 2.3.1.85, 2.3.1.86
   NADP + (R)-3-Hydroxyoctanoyl-[acyl-carrier protein] <=> NADPH + H+ + 3-oxooctanoyl-acp  (cytosol)
   Genes: emu:EMQU_0152 or mye:AB431_13245 or emu:EMQU_0965

13. Acetoacetyl-[Acyl-Carrier Protein] Synthase (rxn37965_c), EC 2.3.1.179, 2.3.1.180, 2.3.1.41
   Acetyl-ACP + Malonyl-acyl-carrierprotein- <=> Acetoacetyl-ACP + CO2 + ACP  (cytosol)
   Genes: emu:EMQU_0966

14. (3R)-3-Hydroxybutanoyl-[acyl-carrier protein]:NADP+ oxidoreductase (rxn31254_c), EC 1.1.1.100, 2.3.1.85, 2.3.1.86
   NADP + (R)-3-Hydroxybutanoyl-[acyl-carrier protein] <=> NADPH + Acetoacetyl-ACP  (cytosol)
   Genes: emu:EMQU_0152 or mye:AB431_13245 or emu:EMQU_0965

15. 3-oxo-dodecanoyl-[acyl-carrier protein] synthase (rxn38487_c), EC 2.3.1.179, 2.3.1.180, 2.3.1.41
   Decanoyl-ACP + Malonyl-acyl-carrierprotein- <=> 3-oxododecanoyl-acp + CO2 + ACP  (cytosol)
   Genes: emu:EMQU_0966

16. 3-Oxo-Dodecanoyl-[Acyl-Carrier Protein] Reductase (rxn38489_c), EC 1.1.1.100, 2.3.1.85, 2.3.1.86
   NADP + D-3-Hydroxydodecanoyl-[acp] <=> NADPH + 3-oxododecanoyl-acp  (cytosol)
   Genes: emu:EMQU_0152 or mye:AB431_13245 or emu:EMQU_0965

17. 3-Oxoacyl-[Acyl-Carrier-Protein] Synthase Homolog (rxn30096_c), EC 2.3.1.-, 2.3.1.179, 2.3.1.41
   hexadecanoyl-acp + H+ + Malonyl-acyl-carrierprotein- <=> 3-Oxostearoyl-[acp] + CO2 + ACP  (cytosol)
   Genes: emu:EMQU_0966

18. Fatty-Acyl-Acp Hydrolase (N-C8:0) (rxn34727_c), EC 3.1.2.-, 3.1.2.14
   H2O + Octanoyl-ACP <=> octanoate + H+ + ACP  (cytosol)
   Genes: emu:EMQU_0686

19. Fatty-Acyl-Acp Hydrolase (N-C10:0) (rxn34719_c), EC 3.1.2.-, 3.1.2.14
   H2O + Decanoyl-ACP <=> Decanoate + H+ + ACP  (cytosol)
   Genes: emu:EMQU_0686

20. 3.1.2.21-RXN (rxn37968_c), EC 3.1.2.14
   H2O + Dodecanoyl-ACP <=> ddca + H+ + ACP  (cytosol)
   Genes: emu:EMQU_0686

21. Fatty-Acid Synthase (rxn31323_c), EC 2.3.1.85, 2.3.1.86, 4.2.1.58
   (R)-3-Hydroxyoctanoyl-[acyl-carrier protein] <=> (2E)-Octenoyl-[acp] + H2O  (cytosol)
   Genes: emu:EMQU_1261 or emu:EMQU_0968

22. Enoyl-[Acyl-Carrier-Protein] Reductase (Nadph) (N-C8:0) (rxn34718_c), EC 1.3.1.10, 1.3.1.39, 2.3.1.85
   NADPH + H+ + (2E)-Octenoyl-[acp] <=> NADP + Octanoyl-ACP  (cytosol)
   Genes: emu:EMQU_1260

23. Trans Oct-2-Enoyl-[Acp] Reductase (rxn25746_c), EC 1.3.1.9, 2.3.1.86
   NAD + Octanoyl-ACP <=> NADH + H+ + (2E)-Octenoyl-[acp]  (cytosol)
   Genes: emu:EMQU_1260

24. Fatty-Acid Synthase (rxn31322_c), EC 2.3.1.85, 2.3.1.86, 4.2.1.58
   D-3-Hydroxyhexanoyl-[acp] <=> (2E)-Hexenoyl-[acp] + H2O  (cytosol)
   Genes: emu:EMQU_1261 or emu:EMQU_0968

25. Enoyl-[Acyl-Carrier-Protein] Reductase (Nadph) (N-C6:0) (rxn34717_c), EC 1.3.1.10, 1.3.1.39, 2.3.1.85
   NADPH + H+ + (2E)-Hexenoyl-[acp] <=> NADP + Hexanoyl-ACP  (cytosol)
   Genes: emu:EMQU_1260

26. Trans Hex-2-Enoyl-[Acp]-Reductase (rxn25745_c), EC 1.3.1.9, 2.3.1.86
   NAD + Hexanoyl-ACP <=> NADH + H+ + (2E)-Hexenoyl-[acp]  (cytosol)
   Genes: emu:EMQU_1260

27. Fatty-Acid Synthase (rxn31324_c), EC 2.3.1.85, 2.3.1.86, 4.2.1.58
   (R)-3-Hydroxydecanoyl-[acyl-carrier protein] <=> (2E)-Decenoyl-[acp] + H2O + H+  (cytosol)
   Genes: emu:EMQU_1261 or emu:EMQU_0968

28. 2enoyl-acp reductase (c10:0) (rxn31272_c), EC 1.3.1.9, 2.3.1.86
   NAD + Decanoyl-ACP <=> NADH + 2 H+ + (2E)-Decenoyl-[acp]  (cytosol)
   Genes: emu:EMQU_1260

29. Enoyl-[Acyl-Carrier-Protein] Reductase (Nadph) (N-C10:0) (rxn34709_c), EC 1.3.1.10, 2.3.1.85
   NADPH + 2 H+ + (2E)-Decenoyl-[acp] <=> NADP + Decanoyl-ACP  (cytosol)
   Genes: emu:EMQU_1260

30. Crotonoyl-[Acyl-Carrier-Protein] Hydratase (rxn31321_c), EC 4.2.1.58
   (R)-3-Hydroxybutanoyl-[acyl-carrier protein] <=> But-2-enoyl-[acyl-carrier protein] + H2O  (cytosol)
   Genes: emu:EMQU_1261 or emu:EMQU_0968

31. 2enoyl-acp reductase (c4:0) (rxn31253_c), EC 1.3.1.9, 2.3.1.86
   NAD + Butyryl-ACP <=> NADH + 2 H+ + But-2-enoyl-[acyl-carrier protein]  (cytosol)
   Genes: emu:EMQU_1260

32. Enoyl-[Acyl-Carrier-Protein] Reductase (Nadph) (N-C4:0) (rxn34716_c), EC 1.3.1.10
   NADPH + 2 H+ + But-2-enoyl-[acyl-carrier protein] <=> NADP + Butyryl-ACP  (cytosol)
   Genes: emu:EMQU_1260

33. Fatty-Acid Synthase (rxn31325_c), EC 2.3.1.85, 2.3.1.86, 4.2.1.58
   D-3-Hydroxydodecanoyl-[acp] <=> (2E)-Dodecenoyl-[acp] + H2O  (cytosol)
   Genes: emu:EMQU_1261 or emu:EMQU_0968

34. Trans Dodec-2-Enoyl-[Acp] Reductase (rxn25749_c), EC 1.3.1.9, 2.3.1.86
   NAD + Dodecanoyl-ACP <=> NADH + 2 H+ + (2E)-Dodecenoyl-[acp]  (cytosol)
   Genes: emu:EMQU_1260

35. Enoyl-[Acyl-Carrier-Protein] Reductase (Nadph) (N-C12:0) (rxn34710_c), EC 1.3.1.10, 1.3.1.39, 2.3.1.85
   NADPH + 2 H+ + (2E)-Dodecenoyl-[acp] <=> NADP + Dodecanoyl-ACP  (cytosol)
   Genes: emu:EMQU_1260

36. Fatty-Acid Synthase (rxn31326_c), EC 2.3.1.85, 2.3.1.86, 4.2.1.59
   HMA <=> (2E)-Tetradecenoyl-[acp] + H2O  (cytosol)
   Genes: emu:EMQU_1261 or emu:EMQU_0968

37. C-acyltransferase(decarboxylating, oxoacyl- and enoyl-reducing) (rxn31275_c), EC 1.3.1.9, 2.3.1.86
   NAD + Myristoyl-ACP <=> NADH + 2 H+ + (2E)-Tetradecenoyl-[acp]  (cytosol)
   Genes: emu:EMQU_1260

38. C-acyltransferase(decarboxylating, oxoacyl- and enoyl-reducing and (rxn30116_c), EC 1.3.1.10, 2.3.1.85
   NADP + Myristoyl-ACP <=> NADPH + 2 H+ + (2E)-Tetradecenoyl-[acp]  (cytosol)
   Genes: emu:EMQU_1260

39. Fatty-Acid Synthase (rxn31327_c), EC 2.3.1.85, 2.3.1.86, 4.2.1.61
   R-3-hydroxypalmitoyl-acyl-carrierprotein- + 2 H+ <=> (2E)-Hexadecenoyl-[acp] + H2O  (cytosol)
   Genes: emu:EMQU_1261 or emu:EMQU_0968

40. Hexadecanoyl-[Acyl-Carrier Protein:Malonyl-Coa (rxn31887_c), EC 1.3.1.10, 2.3.1.85
   NADPH + H+ + (2E)-Hexadecenoyl-[acp] <=> NADP + hexadecanoyl-acp  (cytosol)
   Genes: emu:EMQU_1260

41. 2enoyl-acp reductase (c16:0) (rxn31277_c), EC 1.3.1.9, 2.3.1.86
   NAD + hexadecanoyl-acp <=> NADH + H+ + (2E)-Hexadecenoyl-[acp]  (cytosol)
   Genes: emu:EMQU_1260

Genes: emu:EMQU_0966, emu:EMQU_0969, emu:EMQU_0971, emu:EMQU_0967, emu:EMQU_0970, emu:EMQU_0686, emu:EMQU_1261, emu:EMQU_0968, emu:EMQU_0152, mye:AB431_13245, emu:EMQU_0965, emu:EMQU_1260, emu:EMQU_0964